Carbohydrates and related molecules in an organism or community that the file does not name
Subsystem of SRR9206484.asm1 (Gibbons-Lab/2021_microbiome_course_data), a genome-scale metabolic model of an organism or community that the file does not name. It holds 8 reactions and 5 genes.
The model file names no subsystems; reactions are grouped by the subsystem or pathway that their identifiers have in BiGG, VMH, KEGG or MetaCyc, so a group may be only a fragment of its pathway.

reaction | equation | compartment | EC | gene rule | PMID
ALDD31_1: Aldehyde dehydrogenase  aminoacetaldehyde  NAD | Aminoacetaldehyde C2H5NO + H2O + NAD+ => Glycine + 2 H+ + NADH | cytosol | - | - | -
GALCTD_1: Galactarate dehydratase | D Galactarate => 5 Dehydro 4 deoxy D glucarate + H2O | cytosol | 4.2.1.42 | k141_45_19 | -
GLCRAL_1: 5 dehydro 4 deoxyglucarate aldolase | 5 Dehydro 4 deoxy D glucarate => 2 Hydroxy 3 oxopropanoate + Pyruvate | cytosol | 4.1.2.20 | - | -
HOXPRx: 2 hydroxy 3 oxopropionate reductase  NAD | (R)-Glycerate + NAD+ <=> 2 Hydroxy 3 oxopropanoate + H+ + NADH | cytosol | 1.1.1.60 | - | -
INSCR: Inositol catabolic reactions  lumped | 2-Inosose + ATP => ADP + Dihydroxyacetone phosphate + 2 H+ + Malonate semialdehyde | cytosol | - | k141_23_3 | -
MLTG6: Maltodextrin glucosidase  dextrin | Dextrin + 2 H2O => 2 D-Glucose | cytosol | - | k141_11_10 | -
PGMT_B: B phosphoglucomutase | Beta D glucose 6 phosphate <=> Beta D Glucose 1 phosphate | cytosol | 5.4.2.6 | k141_41_66 | -
SUCD5_BS: Succinate dehydrogenase | FADH2 [cytosol] + 2 H+ [extracellular space] + Menaquinone 7 [cytosol] => FAD [cytosol] + 2 H+ [cytosol] + Menaquinol 7 [cytosol] | several | - | k141_92_13 | -

Genes: k141_45_19, k141_23_3, k141_11_10, k141_41_66, k141_92_13